AGORA2 Escherichia coli KTE101: Phenylpropanoid biosynthesis
Organism: Escherichia coli KTE101
4 reactions and 2 genes.

1. Coniferyl aldehyde:NADP oxidoreductase (CALDHOR)
   Coniferaldehyde + Water + Nicotinamide adenine dinucleotide phosphate <=> Ferulate + 2 proton + Nicotinamide adenine dinucleotide phosphate - reduced  (cytosol)
   Genes: WP_000173200.1 or A1WM_RS00900

2. Coniferyl aldehyde:NAD oxidoreductase (CALDOR)
   Coniferaldehyde + Water + Nicotinamide adenine dinucleotide <=> Ferulate + 2 proton + Nicotinamide adenine dinucleotide - reduced  (cytosol)
   Genes: WP_000173200.1 or A1WM_RS00900

3. sinapoyl aldehyde:NADP oxidoreductase (SALDOR)
   Water + Nicotinamide adenine dinucleotide phosphate + Sinapaldehyde <=> 2 proton + Nicotinamide adenine dinucleotide phosphate - reduced + Sinapate  (cytosol)
   Genes: A1WM_RS00900 or WP_000173200.1

4. sinapoyl aldehyde:NAD oxidoreductase (SPLALDOR)
   Water + Nicotinamide adenine dinucleotide + Sinapaldehyde <=> 2 proton + Nicotinamide adenine dinucleotide - reduced + Sinapate  (cytosol)
   Genes: A1WM_RS00900 or WP_000173200.1